Reactions with no subsystem in Komagataella phaffii GS115 (part 48 of 115)
Subsystem of modelPP_hLF (edkerk/pcSecYeastSpecies), a genome-scale metabolic model of Komagataella phaffii GS115. It holds 18092 reactions and 849 genes.

9416. PAS_chr4_0966 folding into n
   PAS_chr4_0966_peptide -> PAS_chr4_0966_folding  (nucleus)

9417. PAS_chr4_0966 Misfolding
   PAS_chr4_0966_folding -> PAS_chr4_0966_misfolding  (nucleus)

9418. PAS_chr4_0966 Misfolding
   PAS_chr4_0966_misfolding -> PAS_chr4_0966_subunit  (nucleus)

9419. r_PAS_c121_0005_subunit_degradation
   533 H2O + 533 ATP + PAS_c121_0005_subunit -> 533 H+ + 533 Phosphate + 9 L-Glutamine + 43 L-Glutamate + 533 ADP + 3 L-Methionine + 40 L-Serine + 21 L-Alanine + 32 L-Aspartate + 11 Glycine + 12 L-Asparagine + 18 L-Arginine + 17 L-Phenylalanine + 48 L-Lysine + 11 L-Tyrosine + 22 L-Threonine + 2 L-Cysteine + 37 L-Leucine + 6 L-Histidine + 36 L-Valine + 23 L-Proline + 20 L-Isoleucine  (cytoplasm)

9420. r_PAS_chr1-1_0004_subunit_degradation
   1218 H2O + 1218 ATP + PAS_chr1-1_0004_subunit -> 1218 H+ + 1218 Phosphate + 28 L-Glutamine + 48 L-Glutamate + 1218 ADP + 18 L-Methionine + 84 L-Serine + 52 L-Alanine + 53 L-Aspartate + 61 Glycine + 56 L-Asparagine + 40 L-Arginine + 9 L-Tryptophan + 51 L-Phenylalanine + 61 L-Lysine + 23 L-Tyrosine + 73 L-Threonine + 9 L-Cysteine + 77 L-Leucine + 26 L-Histidine + 74 L-Valine + 34 L-Proline + 61 L-Isoleucine  (cytoplasm)

9421. r_PAS_chr1-1_0022_subunit_degradation
   477 H2O + 477 ATP + PAS_chr1-1_0022_subunit -> 477 H+ + 477 Phosphate + 12 L-Glutamine + 49 L-Glutamate + 477 ADP + 6 L-Methionine + 21 L-Serine + 15 L-Alanine + 38 L-Aspartate + 11 Glycine + 9 L-Asparagine + 10 L-Arginine + 8 L-Tryptophan + 12 L-Phenylalanine + 42 L-Lysine + 13 L-Tyrosine + 19 L-Threonine + 2 L-Cysteine + 38 L-Leucine + 7 L-Histidine + 14 L-Valine + 20 L-Proline + 22 L-Isoleucine  (cytoplasm)

9422. r_PAS_chr1-1_0046_subunit_degradation
   370 H2O + 370 ATP + PAS_chr1-1_0046_subunit -> 370 H+ + 370 Phosphate + 13 L-Glutamine + 20 L-Glutamate + 370 ADP + 4 L-Methionine + 19 L-Serine + 15 L-Alanine + 20 L-Aspartate + 11 Glycine + 12 L-Asparagine + 26 L-Arginine + L-Tryptophan + 13 L-Phenylalanine + 18 L-Lysine + 7 L-Tyrosine + 17 L-Threonine + L-Cysteine + 30 L-Leucine + 10 L-Histidine + 25 L-Valine + 13 L-Proline + 11 L-Isoleucine  (cytoplasm)

9423. r_PAS_chr1-1_0058_subunit_degradation
   650 H2O + 650 ATP + PAS_chr1-1_0058_subunit -> 650 H+ + 650 Phosphate + 16 L-Glutamine + 41 L-Glutamate + 650 ADP + 10 L-Methionine + 40 L-Serine + 46 L-Alanine + 35 L-Aspartate + 28 Glycine + 22 L-Asparagine + 26 L-Arginine + 6 L-Tryptophan + 12 L-Phenylalanine + 58 L-Lysine + 8 L-Tyrosine + 21 L-Threonine + L-Cysteine + 48 L-Leucine + 4 L-Histidine + 30 L-Valine + 22 L-Proline + 27 L-Isoleucine  (cytoplasm)

9424. r_PAS_chr1-1_0061_subunit_degradation
   709 H2O + 709 ATP + PAS_chr1-1_0061_subunit -> 709 H+ + 709 Phosphate + 23 L-Glutamine + 32 L-Glutamate + 709 ADP + 11 L-Methionine + 43 L-Serine + 38 L-Alanine + 32 L-Aspartate + 35 Glycine + 28 L-Asparagine + 27 L-Arginine + 2 L-Tryptophan + 24 L-Phenylalanine + 51 L-Lysine + 15 L-Tyrosine + 34 L-Threonine + 4 L-Cysteine + 54 L-Leucine + 7 L-Histidine + 29 L-Valine + 21 L-Proline + 37 L-Isoleucine  (cytoplasm)

9425. r_PAS_chr1-1_0065_subunit_degradation
   923 H2O + 923 ATP + PAS_chr1-1_0065_subunit -> 923 H+ + 923 Phosphate + 19 L-Glutamine + 48 L-Glutamate + 923 ADP + 6 L-Methionine + 79 L-Serine + 31 L-Alanine + 38 L-Aspartate + 30 Glycine + 48 L-Asparagine + 17 L-Arginine + 3 L-Tryptophan + 30 L-Phenylalanine + 60 L-Lysine + 20 L-Tyrosine + 45 L-Threonine + 4 L-Cysteine + 86 L-Leucine + 13 L-Histidine + 56 L-Valine + 28 L-Proline + 50 L-Isoleucine  (cytoplasm)

9426. r_PAS_chr1-1_0088_subunit_degradation
   258 H2O + 258 ATP + PAS_chr1-1_0088_subunit -> 258 H+ + 258 Phosphate + 12 L-Glutamine + 17 L-Glutamate + 258 ADP + 5 L-Methionine + 13 L-Serine + 12 L-Alanine + 12 L-Aspartate + 11 Glycine + 12 L-Asparagine + 8 L-Arginine + 4 L-Tryptophan + 2 L-Phenylalanine + 26 L-Lysine + 5 L-Tyrosine + 12 L-Threonine + 18 L-Leucine + 11 L-Valine + 12 L-Proline + 8 L-Isoleucine  (cytoplasm)

9427. r_PAS_chr1-1_0179_subunit_degradation
   1547 H2O + 1547 ATP + PAS_chr1-1_0179_subunit -> 1547 H+ + 1547 Phosphate + 44 L-Glutamine + 125 L-Glutamate + 1547 ADP + 26 L-Methionine + 69 L-Serine + 73 L-Alanine + 94 L-Aspartate + 66 Glycine + 57 L-Asparagine + 65 L-Arginine + 11 L-Tryptophan + 49 L-Phenylalanine + 125 L-Lysine + 33 L-Tyrosine + 60 L-Threonine + 3 L-Cysteine + 95 L-Leucine + 20 L-Histidine + 71 L-Valine + 54 L-Proline + 51 L-Isoleucine  (cytoplasm)

9428. r_PAS_chr1-1_0187_subunit_degradation
   6435 H2O + 6435 ATP + PAS_chr1-1_0187_subunit -> 6435 H+ + 6435 Phosphate + 226 L-Glutamine + 424 L-Glutamate + 6435 ADP + 86 L-Methionine + 432 L-Serine + 296 L-Alanine + 356 L-Aspartate + 203 Glycine + 286 L-Asparagine + 189 L-Arginine + 46 L-Tryptophan + 239 L-Phenylalanine + 319 L-Lysine + 120 L-Tyrosine + 250 L-Threonine + 41 L-Cysteine + 558 L-Leucine + 89 L-Histidine + 312 L-Valine + 179 L-Proline + 300 L-Isoleucine  (cytoplasm)

9429. r_PAS_chr1-1_0291_subunit_degradation
   530 H2O + 530 ATP + PAS_chr1-1_0291_subunit -> 530 H+ + 530 Phosphate + 17 L-Glutamine + 39 L-Glutamate + 530 ADP + 15 L-Methionine + 27 L-Serine + 19 L-Alanine + 23 L-Aspartate + 15 Glycine + 27 L-Asparagine + 22 L-Arginine + 5 L-Phenylalanine + 52 L-Lysine + 10 L-Tyrosine + 15 L-Threonine + 4 L-Cysteine + 35 L-Leucine + 9 L-Histidine + 31 L-Valine + 19 L-Proline + 25 L-Isoleucine  (cytoplasm)

9430. r_PAS_chr1-1_0292_subunit_degradation
   621 H2O + 621 ATP + PAS_chr1-1_0292_subunit -> 621 H+ + 621 Phosphate + 19 L-Glutamine + 33 L-Glutamate + 621 ADP + 13 L-Methionine + 33 L-Serine + 34 L-Alanine + 28 L-Aspartate + 23 Glycine + 14 L-Asparagine + 28 L-Arginine + 15 L-Phenylalanine + 44 L-Lysine + 13 L-Tyrosine + 29 L-Threonine + 5 L-Cysteine + 49 L-Leucine + 8 L-Histidine + 31 L-Valine + 26 L-Proline + 34 L-Isoleucine  (cytoplasm)

9431. r_PAS_chr1-1_0331_subunit_degradation
   408 H2O + 408 ATP + PAS_chr1-1_0331_subunit -> 408 H+ + 408 Phosphate + 14 L-Glutamine + 26 L-Glutamate + 408 ADP + 7 L-Methionine + 11 L-Serine + 15 L-Alanine + 21 L-Aspartate + 15 Glycine + 15 L-Asparagine + 23 L-Arginine + 4 L-Tryptophan + 11 L-Phenylalanine + 42 L-Lysine + 7 L-Tyrosine + 12 L-Threonine + 4 L-Cysteine + 27 L-Leucine + 6 L-Histidine + 23 L-Valine + 18 L-Proline + 14 L-Isoleucine  (cytoplasm)

9432. r_PAS_chr1-1_0335_subunit_degradation
   323 H2O + 323 ATP + PAS_chr1-1_0335_subunit -> 323 H+ + 323 Phosphate + 9 L-Glutamine + 15 L-Glutamate + 323 ADP + 6 L-Methionine + 24 L-Serine + 16 L-Alanine + 17 L-Aspartate + 8 Glycine + 6 L-Asparagine + 14 L-Arginine + L-Tryptophan + 7 L-Phenylalanine + 21 L-Lysine + 4 L-Tyrosine + 16 L-Threonine + 6 L-Cysteine + 26 L-Leucine + 7 L-Histidine + 21 L-Valine + 10 L-Proline + 16 L-Isoleucine  (cytoplasm)

9433. r_PAS_chr1-1_0349_subunit_degradation
   397 H2O + 397 ATP + PAS_chr1-1_0349_subunit -> 397 H+ + 397 Phosphate + 14 L-Glutamine + 19 L-Glutamate + 397 ADP + 7 L-Methionine + 26 L-Serine + 16 L-Alanine + 17 L-Aspartate + 12 Glycine + 9 L-Asparagine + 13 L-Arginine + L-Tryptophan + 17 L-Phenylalanine + 36 L-Lysine + 8 L-Tyrosine + 15 L-Threonine + 5 L-Cysteine + 32 L-Leucine + 10 L-Histidine + 16 L-Valine + 12 L-Proline + 22 L-Isoleucine  (cytoplasm)

9434. r_PAS_chr1-1_0377_subunit_degradation
   679 H2O + 679 ATP + PAS_chr1-1_0377_subunit -> 679 H+ + 679 Phosphate + 20 L-Glutamine + 32 L-Glutamate + 679 ADP + 14 L-Methionine + 51 L-Serine + 20 L-Alanine + 38 L-Aspartate + 17 Glycine + 28 L-Asparagine + 23 L-Arginine + 2 L-Tryptophan + 19 L-Phenylalanine + 50 L-Lysine + 14 L-Tyrosine + 34 L-Threonine + 10 L-Cysteine + 44 L-Leucine + 17 L-Histidine + 29 L-Valine + 29 L-Proline + 33 L-Isoleucine  (cytoplasm)

9435. r_PAS_chr1-1_0414_subunit_degradation
   275 H2O + 275 ATP + PAS_chr1-1_0414_subunit -> 275 H+ + 275 Phosphate + 10 L-Glutamine + 20 L-Glutamate + 275 ADP + 2 L-Methionine + 13 L-Serine + 15 L-Alanine + 10 L-Aspartate + 4 Glycine + 11 L-Asparagine + 20 L-Arginine + 4 L-Phenylalanine + 42 L-Lysine + 2 L-Tyrosine + 8 L-Threonine + 16 L-Leucine + 4 L-Histidine + 14 L-Valine + 8 L-Proline + 10 L-Isoleucine  (cytoplasm)

9436. r_PAS_chr1-1_0443_subunit_degradation
   3322 H2O + 3322 ATP + PAS_chr1-1_0443_subunit -> 3322 H+ + 3322 Phosphate + 118 L-Glutamine + 190 L-Glutamate + 3322 ADP + 52 L-Methionine + 222 L-Serine + 142 L-Alanine + 134 L-Aspartate + 65 Glycine + 119 L-Asparagine + 121 L-Arginine + 20 L-Tryptophan + 125 L-Phenylalanine + 165 L-Lysine + 93 L-Tyrosine + 123 L-Threonine + 41 L-Cysteine + 356 L-Leucine + 66 L-Histidine + 163 L-Valine + 71 L-Proline + 171 L-Isoleucine  (cytoplasm)

9437. r_PAS_chr1-3_0056_subunit_degradation
   165 H2O + 165 ATP + PAS_chr1-3_0056_subunit -> 165 H+ + 165 Phosphate + 6 L-Glutamine + 16 L-Glutamate + 165 ADP + 5 L-Methionine + 9 L-Serine + 5 L-Alanine + 5 L-Aspartate + 5 Glycine + 5 L-Asparagine + 17 L-Arginine + 2 L-Tryptophan + 25 L-Lysine + 2 L-Tyrosine + 4 L-Threonine + 9 L-Leucine + L-Histidine + 4 L-Valine + 2 L-Proline + 6 L-Isoleucine  (cytoplasm)

9438. r_PAS_chr1-3_0110_subunit_degradation
   624 H2O + 624 ATP + PAS_chr1-3_0110_subunit -> 624 H+ + 624 Phosphate + 29 L-Glutamine + 30 L-Glutamate + 624 ADP + 4 L-Methionine + 50 L-Serine + 35 L-Alanine + 29 L-Aspartate + 30 Glycine + 19 L-Asparagine + 20 L-Arginine + 4 L-Tryptophan + 15 L-Phenylalanine + 22 L-Lysine + 12 L-Tyrosine + 26 L-Threonine + 7 L-Cysteine + 55 L-Leucine + 14 L-Histidine + 36 L-Valine + 19 L-Proline + 25 L-Isoleucine  (cytoplasm)

9439. r_PAS_chr1-3_0112_subunit_degradation
   278 H2O + 278 ATP + PAS_chr1-3_0112_subunit -> 278 H+ + 278 Phosphate + 6 L-Glutamine + 24 L-Glutamate + 278 ADP + 5 L-Methionine + 8 L-Serine + 14 L-Alanine + 13 L-Aspartate + 14 Glycine + 8 L-Asparagine + 15 L-Arginine + 8 L-Phenylalanine + 44 L-Lysine + 10 L-Threonine + 2 L-Cysteine + 16 L-Leucine + 4 L-Histidine + 8 L-Valine + 5 L-Proline + 11 L-Isoleucine  (cytoplasm)

9440. r_PAS_chr1-3_0123_subunit_degradation
   375 H2O + 375 ATP + PAS_chr1-3_0123_subunit -> 375 H+ + 375 Phosphate + 19 L-Glutamine + 28 L-Glutamate + 375 ADP + 4 L-Methionine + 31 L-Serine + 11 L-Alanine + 25 L-Aspartate + 8 Glycine + 10 L-Asparagine + 24 L-Arginine + 13 L-Phenylalanine + 45 L-Lysine + 6 L-Tyrosine + 9 L-Threonine + 24 L-Leucine + 4 L-Histidine + 10 L-Valine + 8 L-Proline + 11 L-Isoleucine  (cytoplasm)

9441. r_PAS_chr1-3_0188_subunit_degradation
   585 H2O + 585 ATP + PAS_chr1-3_0188_subunit -> 585 H+ + 585 Phosphate + 14 L-Glutamine + 27 L-Glutamate + 585 ADP + 6 L-Methionine + 59 L-Serine + 30 L-Alanine + 30 L-Aspartate + 25 Glycine + 24 L-Asparagine + 21 L-Arginine + 7 L-Tryptophan + 16 L-Phenylalanine + 25 L-Lysine + 8 L-Tyrosine + 24 L-Threonine + 2 L-Cysteine + 38 L-Leucine + 13 L-Histidine + 29 L-Valine + 19 L-Proline + 34 L-Isoleucine  (cytoplasm)

9442. r_PAS_chr1-3_0228_subunit_degradation
   370 H2O + 370 ATP + PAS_chr1-3_0228_subunit -> 370 H+ + 370 Phosphate + 12 L-Glutamine + 30 L-Glutamate + 370 ADP + 5 L-Methionine + 15 L-Serine + 22 L-Alanine + 14 L-Aspartate + 18 Glycine + 13 L-Asparagine + 24 L-Arginine + 5 L-Tryptophan + 7 L-Phenylalanine + 49 L-Lysine + 15 L-Threonine + L-Cysteine + 23 L-Leucine + 5 L-Histidine + 12 L-Valine + 5 L-Proline + 11 L-Isoleucine  (cytoplasm)

9443. r_PAS_chr1-3_0272_subunit_degradation
   798 H2O + 798 ATP + PAS_chr1-3_0272_subunit -> 798 H+ + 798 Phosphate + 26 L-Glutamine + 39 L-Glutamate + 798 ADP + 14 L-Methionine + 48 L-Serine + 38 L-Alanine + 45 L-Aspartate + 29 Glycine + 22 L-Asparagine + 37 L-Arginine + 6 L-Tryptophan + 21 L-Phenylalanine + 51 L-Lysine + 21 L-Tyrosine + 32 L-Threonine + 3 L-Cysteine + 75 L-Leucine + 10 L-Histidine + 40 L-Valine + 21 L-Proline + 37 L-Isoleucine  (cytoplasm)

9444. r_PAS_chr1-4_0211_subunit_degradation
   235 H2O + 235 ATP + PAS_chr1-4_0211_subunit -> 235 H+ + 235 Phosphate + 5 L-Glutamine + 13 L-Glutamate + 235 ADP + 6 L-Methionine + 9 L-Serine + 13 L-Alanine + 7 L-Aspartate + 13 Glycine + 10 L-Asparagine + 10 L-Arginine + L-Tryptophan + 9 L-Phenylalanine + 13 L-Lysine + 10 L-Tyrosine + 11 L-Threonine + L-Cysteine + 17 L-Leucine + 4 L-Histidine + 14 L-Valine + 7 L-Proline + 9 L-Isoleucine  (cytoplasm)

9445. r_PAS_chr1-4_0276_subunit_degradation
   666 H2O + 666 ATP + PAS_chr1-4_0276_subunit -> 666 H+ + 666 Phosphate + 11 L-Glutamine + 14 L-Glutamate + 666 ADP + 12 L-Methionine + 56 L-Serine + 27 L-Alanine + 38 L-Aspartate + 41 Glycine + 14 L-Asparagine + 25 L-Arginine + 16 L-Tryptophan + 13 L-Phenylalanine + 38 L-Lysine + 10 L-Tyrosine + 38 L-Threonine + 9 L-Cysteine + 36 L-Leucine + 17 L-Histidine + 46 L-Valine + 26 L-Proline + 27 L-Isoleucine  (cytoplasm)

9446. r_PAS_chr1-4_0277_subunit_degradation
   495 H2O + 495 ATP + PAS_chr1-4_0277_subunit -> 495 H+ + 495 Phosphate + 15 L-Glutamine + 28 L-Glutamate + 495 ADP + 8 L-Methionine + 27 L-Serine + 16 L-Alanine + 28 L-Aspartate + 16 Glycine + 20 L-Asparagine + 20 L-Arginine + 7 L-Tryptophan + 16 L-Phenylalanine + 39 L-Lysine + 18 L-Tyrosine + 16 L-Threonine + 6 L-Cysteine + 36 L-Leucine + 3 L-Histidine + 19 L-Valine + 16 L-Proline + 28 L-Isoleucine  (cytoplasm)

9447. r_PAS_chr1-4_0285_subunit_degradation
   2100 H2O + 2100 ATP + PAS_chr1-4_0285_subunit -> 2100 H+ + 2100 Phosphate + 53 L-Glutamine + 108 L-Glutamate + 2100 ADP + 20 L-Methionine + 153 L-Serine + 50 L-Alanine + 88 L-Aspartate + 45 Glycine + 89 L-Asparagine + 47 L-Arginine + 23 L-Tryptophan + 101 L-Phenylalanine + 119 L-Lysine + 69 L-Tyrosine + 99 L-Threonine + 10 L-Cysteine + 242 L-Leucine + 34 L-Histidine + 92 L-Valine + 60 L-Proline + 115 L-Isoleucine  (cytoplasm)

9448. r_PAS_chr1-4_0311_subunit_degradation
   926 H2O + 926 ATP + PAS_chr1-4_0311_subunit -> 926 H+ + 926 Phosphate + 42 L-Glutamine + 56 L-Glutamate + 926 ADP + 14 L-Methionine + 49 L-Serine + 56 L-Alanine + 55 L-Aspartate + 36 Glycine + 29 L-Asparagine + 37 L-Arginine + 6 L-Tryptophan + 21 L-Phenylalanine + 75 L-Lysine + 13 L-Tyrosine + 37 L-Threonine + 4 L-Cysteine + 79 L-Leucine + 17 L-Histidine + 34 L-Valine + 16 L-Proline + 38 L-Isoleucine  (cytoplasm)

9449. r_PAS_chr1-4_0319_subunit_degradation
   1565 H2O + 1565 ATP + PAS_chr1-4_0319_subunit -> 1565 H+ + 1565 Phosphate + 49 L-Glutamine + 81 L-Glutamate + 1565 ADP + 23 L-Methionine + 116 L-Serine + 95 L-Alanine + 77 L-Aspartate + 38 Glycine + 66 L-Asparagine + 50 L-Arginine + 7 L-Tryptophan + 53 L-Phenylalanine + 95 L-Lysine + 23 L-Tyrosine + 57 L-Threonine + 13 L-Cysteine + 139 L-Leucine + 16 L-Histidine + 61 L-Valine + 54 L-Proline + 92 L-Isoleucine  (cytoplasm)

9450. r_PAS_chr1-4_0356_subunit_degradation
   1303 H2O + 1303 ATP + PAS_chr1-4_0356_subunit -> 1303 H+ + 1303 Phosphate + 42 L-Glutamine + 73 L-Glutamate + 1303 ADP + 22 L-Methionine + 78 L-Serine + 84 L-Alanine + 66 L-Aspartate + 93 Glycine + 49 L-Asparagine + 76 L-Arginine + 4 L-Tryptophan + 42 L-Phenylalanine + 76 L-Lysine + 24 L-Tyrosine + 35 L-Threonine + L-Cysteine + 91 L-Leucine + 20 L-Histidine + 55 L-Valine + 33 L-Proline + 40 L-Isoleucine  (cytoplasm)

9451. r_PAS_chr1-4_0403_subunit_degradation
   644 H2O + 644 ATP + PAS_chr1-4_0403_subunit -> 644 H+ + 644 Phosphate + 21 L-Glutamine + 35 L-Glutamate + 644 ADP + 7 L-Methionine + 40 L-Serine + 43 L-Alanine + 37 L-Aspartate + 29 Glycine + 21 L-Asparagine + 18 L-Arginine + 2 L-Tryptophan + 18 L-Phenylalanine + 65 L-Lysine + 15 L-Tyrosine + 13 L-Threonine + 2 L-Cysteine + 48 L-Leucine + 9 L-Histidine + 28 L-Valine + 12 L-Proline + 34 L-Isoleucine  (cytoplasm)

9452. r_PAS_chr1-4_0490_SP_degradation
   27 H2O + 27 ATP + PAS_chr1-4_0490_sp -> 27 H+ + 27 Phosphate + L-Glutamine + 27 ADP + L-Methionine + 3 L-Alanine + 2 L-Aspartate + Glycine + 2 L-Arginine + L-Lysine + 2 L-Tyrosine + 6 L-Leucine + L-Valine + L-Isoleucine  (cytoplasm)

9453. r_PAS_chr1-4_0493_subunit_degradation
   578 H2O + 578 ATP + PAS_chr1-4_0493_subunit -> 578 H+ + 578 Phosphate + 10 L-Glutamine + 51 L-Glutamate + 578 ADP + 9 L-Methionine + 35 L-Serine + 31 L-Alanine + 28 L-Aspartate + 23 Glycine + 21 L-Asparagine + 28 L-Arginine + 2 L-Tryptophan + 18 L-Phenylalanine + 72 L-Lysine + 5 L-Tyrosine + 16 L-Threonine + 2 L-Cysteine + 26 L-Leucine + 6 L-Histidine + 30 L-Valine + 15 L-Proline + 18 L-Isoleucine  (cytoplasm)

9454. r_PAS_chr1-4_0539_subunit_degradation
   413 H2O + 413 ATP + PAS_chr1-4_0539_subunit -> 413 H+ + 413 Phosphate + 12 L-Glutamine + 34 L-Glutamate + 413 ADP + 5 L-Methionine + 27 L-Serine + 16 L-Alanine + 29 L-Aspartate + 15 Glycine + 14 L-Asparagine + 19 L-Arginine + 2 L-Tryptophan + 11 L-Phenylalanine + 48 L-Lysine + 9 L-Tyrosine + 12 L-Threonine + 29 L-Leucine + 6 L-Histidine + 12 L-Valine + 7 L-Proline + 12 L-Isoleucine  (cytoplasm)

9455. r_PAS_chr1-4_0592_subunit_degradation
   978 H2O + 978 ATP + PAS_chr1-4_0592_subunit -> 978 H+ + 978 Phosphate + 26 L-Glutamine + 65 L-Glutamate + 978 ADP + 22 L-Methionine + 52 L-Serine + 52 L-Alanine + 44 L-Aspartate + 34 Glycine + 26 L-Asparagine + 48 L-Arginine + 3 L-Tryptophan + 31 L-Phenylalanine + 49 L-Lysine + 27 L-Tyrosine + 41 L-Threonine + 7 L-Cysteine + 77 L-Leucine + 20 L-Histidine + 52 L-Valine + 39 L-Proline + 39 L-Isoleucine  (cytoplasm)

9456. r_PAS_chr1-4_0640_subunit_degradation
   646 H2O + 646 ATP + PAS_chr1-4_0640_subunit -> 646 H+ + 646 Phosphate + 16 L-Glutamine + 25 L-Glutamate + 646 ADP + 8 L-Methionine + 47 L-Serine + 29 L-Alanine + 26 L-Aspartate + 31 Glycine + 28 L-Asparagine + 27 L-Arginine + 6 L-Tryptophan + 21 L-Phenylalanine + 36 L-Lysine + 14 L-Tyrosine + 32 L-Threonine + 8 L-Cysteine + 45 L-Leucine + 12 L-Histidine + 40 L-Valine + 21 L-Proline + 26 L-Isoleucine  (cytoplasm)

9457. r_PAS_chr1-4_0642_subunit_degradation
   319 H2O + 319 ATP + PAS_chr1-4_0642_subunit -> 319 H+ + 319 Phosphate + 11 L-Glutamine + 27 L-Glutamate + 319 ADP + 7 L-Methionine + 7 L-Serine + 14 L-Alanine + 16 L-Aspartate + 9 Glycine + 12 L-Asparagine + 19 L-Arginine + L-Tryptophan + 5 L-Phenylalanine + 38 L-Lysine + 10 L-Tyrosine + 13 L-Threonine + 29 L-Leucine + 7 L-Histidine + 11 L-Valine + 5 L-Proline + 6 L-Isoleucine  (cytoplasm)

9458. r_PAS_chr1-4_0664_subunit_degradation
   1064 H2O + 1064 ATP + PAS_chr1-4_0664_subunit -> 1064 H+ + 1064 Phosphate + 25 L-Glutamine + 86 L-Glutamate + 1064 ADP + 11 L-Methionine + 67 L-Serine + 49 L-Alanine + 64 L-Aspartate + 44 Glycine + 28 L-Asparagine + 43 L-Arginine + 15 L-Tryptophan + 24 L-Phenylalanine + 60 L-Lysine + 21 L-Tyrosine + 43 L-Threonine + 2 L-Cysteine + 63 L-Leucine + 24 L-Histidine + 52 L-Valine + 51 L-Proline + 48 L-Isoleucine  (cytoplasm)

9459. r_PAS_chr2-1_0030_subunit_degradation
   647 H2O + 647 ATP + PAS_chr2-1_0030_subunit -> 647 H+ + 647 Phosphate + 23 L-Glutamine + 40 L-Glutamate + 647 ADP + 9 L-Methionine + 27 L-Serine + 29 L-Alanine + 32 L-Aspartate + 30 Glycine + 20 L-Asparagine + 18 L-Arginine + 2 L-Tryptophan + 15 L-Phenylalanine + 70 L-Lysine + 12 L-Tyrosine + 29 L-Threonine + 5 L-Cysteine + 45 L-Leucine + 12 L-Histidine + 34 L-Valine + 16 L-Proline + 31 L-Isoleucine  (cytoplasm)

9460. r_PAS_chr2-1_0234_subunit_degradation
   292 H2O + 292 ATP + PAS_chr2-1_0234_subunit -> 292 H+ + 292 Phosphate + 8 L-Glutamine + 23 L-Glutamate + 292 ADP + 7 L-Methionine + 14 L-Serine + 9 L-Alanine + 15 L-Aspartate + 15 Glycine + 8 L-Asparagine + 19 L-Arginine + 3 L-Tryptophan + 3 L-Phenylalanine + 28 L-Lysine + 6 L-Tyrosine + 8 L-Threonine + 18 L-Leucine + 6 L-Histidine + 16 L-Valine + 11 L-Proline + 9 L-Isoleucine  (cytoplasm)

9461. r_PAS_chr2-1_0245_subunit_degradation
   533 H2O + 533 ATP + PAS_chr2-1_0245_subunit -> 533 H+ + 533 Phosphate + 22 L-Glutamine + 50 L-Glutamate + 533 ADP + 8 L-Methionine + 27 L-Serine + 25 L-Alanine + 32 L-Aspartate + 17 Glycine + 20 L-Asparagine + 28 L-Arginine + 2 L-Tryptophan + 9 L-Phenylalanine + 80 L-Lysine + 3 L-Tyrosine + 13 L-Threonine + 27 L-Leucine + 6 L-Histidine + 12 L-Valine + 11 L-Proline + 19 L-Isoleucine  (cytoplasm)

9462. r_PAS_chr2-1_0378_subunit_degradation
   564 H2O + 564 ATP + PAS_chr2-1_0378_subunit -> 564 H+ + 564 Phosphate + 11 L-Glutamine + 36 L-Glutamate + 564 ADP + 10 L-Methionine + 25 L-Serine + 40 L-Alanine + 20 L-Aspartate + 26 Glycine + 15 L-Asparagine + 29 L-Arginine + 2 L-Tryptophan + 15 L-Phenylalanine + 34 L-Lysine + 10 L-Tyrosine + 26 L-Threonine + 3 L-Cysteine + 46 L-Leucine + 7 L-Histidine + 34 L-Valine + 19 L-Proline + 27 L-Isoleucine  (cytoplasm)

9463. r_PAS_chr2-1_0481_subunit_degradation
   187 H2O + 187 ATP + PAS_chr2-1_0481_subunit -> 187 H+ + 187 Phosphate + 4 L-Glutamine + 5 L-Glutamate + 187 ADP + 4 L-Methionine + 11 L-Serine + 16 L-Alanine + 8 L-Aspartate + 17 Glycine + 2 L-Asparagine + 16 L-Arginine + 4 L-Phenylalanine + 9 L-Lysine + L-Tyrosine + 13 L-Threonine + L-Cysteine + 7 L-Leucine + 2 L-Histidine + 14 L-Valine + 6 L-Proline + 5 L-Isoleucine  (cytoplasm)

9464. r_PAS_chr2-1_0592_subunit_degradation
   2789 H2O + 2789 ATP + PAS_chr2-1_0592_subunit -> 2789 H+ + 2789 Phosphate + 88 L-Glutamine + 123 L-Glutamate + 2789 ADP + 39 L-Methionine + 220 L-Serine + 103 L-Alanine + 119 L-Aspartate + 94 Glycine + 115 L-Asparagine + 109 L-Arginine + 19 L-Tryptophan + 98 L-Phenylalanine + 164 L-Lysine + 56 L-Tyrosine + 118 L-Threonine + 30 L-Cysteine + 234 L-Leucine + 30 L-Histidine + 148 L-Valine + 123 L-Proline + 117 L-Isoleucine  (cytoplasm)

9465. r_PAS_chr2-1_0606_subunit_degradation
   1222 H2O + 1222 ATP + PAS_chr2-1_0606_subunit -> 1222 H+ + 1222 Phosphate + 38 L-Glutamine + 74 L-Glutamate + 1222 ADP + 18 L-Methionine + 78 L-Serine + 46 L-Alanine + 65 L-Aspartate + 56 Glycine + 40 L-Asparagine + 36 L-Arginine + 16 L-Tryptophan + 32 L-Phenylalanine + 79 L-Lysine + 21 L-Tyrosine + 61 L-Threonine + 11 L-Cysteine + 98 L-Leucine + 21 L-Histidine + 69 L-Valine + 14 L-Proline + 68 L-Isoleucine  (cytoplasm)

9466. r_PAS_chr2-1_0655_subunit_degradation
   669 H2O + 669 ATP + PAS_chr2-1_0655_subunit -> 669 H+ + 669 Phosphate + 26 L-Glutamine + 41 L-Glutamate + 669 ADP + 12 L-Methionine + 26 L-Serine + 33 L-Alanine + 32 L-Aspartate + 36 Glycine + 23 L-Asparagine + 30 L-Arginine + 7 L-Tryptophan + 13 L-Phenylalanine + 43 L-Lysine + 16 L-Tyrosine + 37 L-Threonine + 2 L-Cysteine + 44 L-Leucine + 14 L-Histidine + 28 L-Valine + 25 L-Proline + 28 L-Isoleucine  (cytoplasm)

9467. r_PAS_chr2-1_0680_subunit_degradation
   699 H2O + 699 ATP + PAS_chr2-1_0680_subunit -> 699 H+ + 699 Phosphate + 19 L-Glutamine + 42 L-Glutamate + 699 ADP + 6 L-Methionine + 58 L-Serine + 22 L-Alanine + 36 L-Aspartate + 21 Glycine + 39 L-Asparagine + 18 L-Arginine + 4 L-Tryptophan + 18 L-Phenylalanine + 33 L-Lysine + 15 L-Tyrosine + 37 L-Threonine + 6 L-Cysteine + 53 L-Leucine + 8 L-Histidine + 42 L-Valine + 13 L-Proline + 49 L-Isoleucine  (cytoplasm)

9468. r_PAS_chr2-1_0709_subunit_degradation
   1602 H2O + 1602 ATP + PAS_chr2-1_0709_subunit -> 1602 H+ + 1602 Phosphate + 45 L-Glutamine + 108 L-Glutamate + 1602 ADP + 27 L-Methionine + 84 L-Serine + 67 L-Alanine + 78 L-Aspartate + 63 Glycine + 50 L-Asparagine + 70 L-Arginine + 10 L-Tryptophan + 63 L-Phenylalanine + 88 L-Lysine + 27 L-Tyrosine + 66 L-Threonine + 11 L-Cysteine + 132 L-Leucine + 23 L-Histidine + 78 L-Valine + 54 L-Proline + 90 L-Isoleucine  (cytoplasm)

9469. r_PAS_chr2-1_0725_subunit_degradation
   488 H2O + 488 ATP + PAS_chr2-1_0725_subunit -> 488 H+ + 488 Phosphate + 11 L-Glutamine + 27 L-Glutamate + 488 ADP + 8 L-Methionine + 29 L-Serine + 21 L-Alanine + 19 L-Aspartate + 22 Glycine + 17 L-Asparagine + 19 L-Arginine + 4 L-Tryptophan + 11 L-Phenylalanine + 34 L-Lysine + 13 L-Tyrosine + 27 L-Threonine + 5 L-Cysteine + 34 L-Leucine + 7 L-Histidine + 38 L-Valine + 10 L-Proline + 21 L-Isoleucine  (cytoplasm)

9470. r_PAS_chr2-1_0781_subunit_degradation
   540 H2O + 540 ATP + PAS_chr2-1_0781_subunit -> 540 H+ + 540 Phosphate + 20 L-Glutamine + 35 L-Glutamate + 540 ADP + 9 L-Methionine + 34 L-Serine + 23 L-Alanine + 24 L-Aspartate + 14 Glycine + 22 L-Asparagine + 28 L-Arginine + 4 L-Tryptophan + 18 L-Phenylalanine + 30 L-Lysine + 14 L-Tyrosine + 16 L-Threonine + 4 L-Cysteine + 54 L-Leucine + 5 L-Histidine + 23 L-Valine + 11 L-Proline + 29 L-Isoleucine  (cytoplasm)

9471. r_PAS_chr2-1_0861_subunit_degradation
   672 H2O + 672 ATP + PAS_chr2-1_0861_subunit -> 672 H+ + 672 Phosphate + 31 L-Glutamine + 95 L-Glutamate + 672 ADP + 8 L-Methionine + 40 L-Serine + 28 L-Alanine + 51 L-Aspartate + 12 Glycine + 24 L-Asparagine + 11 L-Arginine + 2 L-Tryptophan + 19 L-Phenylalanine + 46 L-Lysine + 9 L-Tyrosine + 24 L-Threonine + L-Cysteine + 39 L-Leucine + 6 L-Histidine + 29 L-Valine + 18 L-Proline + 25 L-Isoleucine  (cytoplasm)

9472. r_PAS_chr2-1_0863_subunit_degradation
   681 H2O + 681 ATP + PAS_chr2-1_0863_subunit -> 681 H+ + 681 Phosphate + 17 L-Glutamine + 41 L-Glutamate + 681 ADP + 8 L-Methionine + 40 L-Serine + 21 L-Alanine + 52 L-Aspartate + 38 Glycine + 30 L-Asparagine + 27 L-Arginine + 11 L-Tryptophan + 22 L-Phenylalanine + 34 L-Lysine + 10 L-Tyrosine + 34 L-Threonine + 5 L-Cysteine + 46 L-Leucine + 9 L-Histidine + 36 L-Valine + 17 L-Proline + 27 L-Isoleucine  (cytoplasm)

9473. r_PAS_chr2-2_0045_subunit_degradation
   2338 H2O + 2338 ATP + PAS_chr2-2_0045_subunit -> 2338 H+ + 2338 Phosphate + 74 L-Glutamine + 129 L-Glutamate + 2338 ADP + 24 L-Methionine + 213 L-Serine + 119 L-Alanine + 95 L-Aspartate + 41 Glycine + 80 L-Asparagine + 69 L-Arginine + 10 L-Tryptophan + 106 L-Phenylalanine + 115 L-Lysine + 45 L-Tyrosine + 91 L-Threonine + 12 L-Cysteine + 252 L-Leucine + 26 L-Histidine + 117 L-Valine + 56 L-Proline + 126 L-Isoleucine  (cytoplasm)

9474. r_PAS_chr2-2_0055_subunit_degradation
   217 H2O + 217 ATP + PAS_chr2-2_0055_subunit -> 217 H+ + 217 Phosphate + 10 L-Glutamine + 15 L-Glutamate + 217 ADP + 6 L-Methionine + 10 L-Serine + 17 L-Alanine + 11 L-Aspartate + 5 Glycine + 5 L-Asparagine + 11 L-Arginine + 2 L-Phenylalanine + 18 L-Lysine + 9 L-Tyrosine + 6 L-Threonine + 2 L-Cysteine + 16 L-Leucine + 6 L-Histidine + 9 L-Valine + 6 L-Proline + 4 L-Isoleucine  (cytoplasm)

9475. r_PAS_chr2-2_0099_subunit_degradation
   470 H2O + 470 ATP + PAS_chr2-2_0099_subunit -> 470 H+ + 470 Phosphate + 18 L-Glutamine + 44 L-Glutamate + 470 ADP + 5 L-Methionine + 31 L-Serine + 30 L-Alanine + 40 L-Aspartate + 15 Glycine + 12 L-Asparagine + 25 L-Arginine + L-Tryptophan + 9 L-Phenylalanine + 45 L-Lysine + 8 L-Tyrosine + 13 L-Threonine + L-Cysteine + 26 L-Leucine + 6 L-Histidine + 11 L-Valine + 10 L-Proline + 13 L-Isoleucine  (cytoplasm)

9476. r_PAS_chr2-2_0129_subunit_degradation
   339 H2O + 339 ATP + PAS_chr2-2_0129_subunit -> 339 H+ + 339 Phosphate + 10 L-Glutamine + 19 L-Glutamate + 339 ADP + 8 L-Methionine + 13 L-Serine + 16 L-Alanine + 9 L-Aspartate + 18 Glycine + 9 L-Asparagine + 15 L-Arginine + 3 L-Tryptophan + 6 L-Phenylalanine + 42 L-Lysine + 5 L-Tyrosine + 16 L-Threonine + L-Cysteine + 17 L-Leucine + 7 L-Histidine + 19 L-Valine + 13 L-Proline + 16 L-Isoleucine  (cytoplasm)

9477. r_PAS_chr2-2_0130_subunit_degradation
   465 H2O + 465 ATP + PAS_chr2-2_0130_subunit -> 465 H+ + 465 Phosphate + 13 L-Glutamine + 57 L-Glutamate + 465 ADP + 14 L-Methionine + 37 L-Serine + 19 L-Alanine + 18 L-Aspartate + 17 Glycine + 16 L-Asparagine + 24 L-Arginine + 2 L-Tryptophan + 6 L-Phenylalanine + 43 L-Lysine + 7 L-Tyrosine + 17 L-Threonine + 25 L-Leucine + 3 L-Histidine + 15 L-Valine + 10 L-Proline + 16 L-Isoleucine  (cytoplasm)

9478. r_PAS_chr2-2_0196_subunit_degradation
   906 H2O + 906 ATP + PAS_chr2-2_0196_subunit -> 906 H+ + 906 Phosphate + 24 L-Glutamine + 66 L-Glutamate + 906 ADP + 19 L-Methionine + 53 L-Serine + 20 L-Alanine + 53 L-Aspartate + 17 Glycine + 55 L-Asparagine + 37 L-Arginine + 2 L-Tryptophan + 41 L-Phenylalanine + 65 L-Lysine + 32 L-Tyrosine + 31 L-Threonine + 5 L-Cysteine + 74 L-Leucine + 16 L-Histidine + 29 L-Valine + 22 L-Proline + 37 L-Isoleucine  (cytoplasm)

9479. r_PAS_chr2-2_0242_subunit_degradation
   237 H2O + 237 ATP + PAS_chr2-2_0242_subunit -> 237 H+ + 237 Phosphate + 11 L-Glutamine + 8 L-Glutamate + 237 ADP + 8 L-Methionine + 11 L-Serine + 5 L-Alanine + 15 L-Aspartate + 6 Glycine + 6 L-Asparagine + 13 L-Arginine + 2 L-Tryptophan + 8 L-Phenylalanine + 23 L-Lysine + 6 L-Tyrosine + 5 L-Threonine + 2 L-Cysteine + 20 L-Leucine + 7 L-Histidine + 15 L-Valine + 4 L-Proline + 9 L-Isoleucine  (cytoplasm)

9480. r_PAS_chr2-2_0379_subunit_degradation
   790 H2O + 790 ATP + PAS_chr2-2_0379_subunit -> 790 H+ + 790 Phosphate + 20 L-Glutamine + 58 L-Glutamate + 790 ADP + 10 L-Methionine + 42 L-Serine + 53 L-Alanine + 46 L-Aspartate + 28 Glycine + 31 L-Asparagine + 35 L-Arginine + L-Tryptophan + 26 L-Phenylalanine + 53 L-Lysine + 15 L-Tyrosine + 29 L-Threonine + 5 L-Cysteine + 48 L-Leucine + 9 L-Histidine + 37 L-Valine + 30 L-Proline + 33 L-Isoleucine  (cytoplasm)

9481. r_PAS_chr3_0065_subunit_degradation
   2202 H2O + 2202 ATP + PAS_chr3_0065_subunit -> 2202 H+ + 2202 Phosphate + 63 L-Glutamine + 129 L-Glutamate + 2202 ADP + 27 L-Methionine + 149 L-Serine + 83 L-Alanine + 123 L-Aspartate + 93 Glycine + 67 L-Asparagine + 71 L-Arginine + 14 L-Tryptophan + 83 L-Phenylalanine + 152 L-Lysine + 35 L-Tyrosine + 112 L-Threonine + 9 L-Cysteine + 152 L-Leucine + 25 L-Histidine + 140 L-Valine + 56 L-Proline + 112 L-Isoleucine  (cytoplasm)

9482. r_PAS_chr3_0094_subunit_degradation
   1298 H2O + 1298 ATP + PAS_chr3_0094_subunit -> 1298 H+ + 1298 Phosphate + 38 L-Glutamine + 72 L-Glutamate + 1298 ADP + 20 L-Methionine + 108 L-Serine + 48 L-Alanine + 85 L-Aspartate + 36 Glycine + 52 L-Asparagine + 32 L-Arginine + 5 L-Tryptophan + 34 L-Phenylalanine + 108 L-Lysine + 25 L-Tyrosine + 57 L-Threonine + 3 L-Cysteine + 104 L-Leucine + 23 L-Histidine + 57 L-Valine + 40 L-Proline + 53 L-Isoleucine  (cytoplasm)

9483. r_PAS_chr3_0110_subunit_degradation
   850 H2O + 850 ATP + PAS_chr3_0110_subunit -> 850 H+ + 850 Phosphate + 23 L-Glutamine + 79 L-Glutamate + 850 ADP + 14 L-Methionine + 64 L-Serine + 35 L-Alanine + 73 L-Aspartate + 19 Glycine + 30 L-Asparagine + 39 L-Arginine + 2 L-Tryptophan + 24 L-Phenylalanine + 89 L-Lysine + 19 L-Tyrosine + 27 L-Threonine + 3 L-Cysteine + 33 L-Leucine + 7 L-Histidine + 26 L-Valine + 18 L-Proline + 31 L-Isoleucine  (cytoplasm)

9484. r_PAS_chr3_0131_subunit_degradation
   245 H2O + 245 ATP + PAS_chr3_0131_subunit -> 245 H+ + 245 Phosphate + 9 L-Glutamine + 6 L-Glutamate + 245 ADP + 5 L-Methionine + 9 L-Serine + 11 L-Alanine + 13 L-Aspartate + 7 Glycine + 5 L-Asparagine + 15 L-Arginine + 7 L-Phenylalanine + 22 L-Lysine + 6 L-Tyrosine + 8 L-Threonine + 5 L-Cysteine + 15 L-Leucine + 4 L-Histidine + 17 L-Valine + 12 L-Proline + 14 L-Isoleucine  (cytoplasm)

9485. r_PAS_chr3_0160_subunit_degradation
   380 H2O + 380 ATP + PAS_chr3_0160_subunit -> 380 H+ + 380 Phosphate + 11 L-Glutamine + 23 L-Glutamate + 380 ADP + 7 L-Methionine + 16 L-Serine + 19 L-Alanine + 16 L-Aspartate + 12 Glycine + 17 L-Asparagine + 16 L-Arginine + 2 L-Tryptophan + 14 L-Phenylalanine + 28 L-Lysine + 8 L-Tyrosine + 11 L-Threonine + 2 L-Cysteine + 33 L-Leucine + 10 L-Histidine + 20 L-Valine + 13 L-Proline + 16 L-Isoleucine  (cytoplasm)

9486. r_PAS_chr3_0207_subunit_degradation
   686 H2O + 686 ATP + PAS_chr3_0207_subunit -> 686 H+ + 686 Phosphate + 21 L-Glutamine + 40 L-Glutamate + 686 ADP + 8 L-Methionine + 50 L-Serine + 30 L-Alanine + 34 L-Aspartate + 33 Glycine + 33 L-Asparagine + 34 L-Arginine + 9 L-Tryptophan + 21 L-Phenylalanine + 45 L-Lysine + 14 L-Tyrosine + 28 L-Threonine + 9 L-Cysteine + 42 L-Leucine + 7 L-Histidine + 32 L-Valine + 16 L-Proline + 23 L-Isoleucine  (cytoplasm)

9487. r_PAS_chr3_0212_subunit_degradation
   848 H2O + 848 ATP + PAS_chr3_0212_subunit -> 848 H+ + 848 Phosphate + 21 L-Glutamine + 75 L-Glutamate + 848 ADP + 10 L-Methionine + 40 L-Serine + 49 L-Alanine + 48 L-Aspartate + 37 Glycine + 26 L-Asparagine + 50 L-Arginine + 2 L-Tryptophan + 27 L-Phenylalanine + 78 L-Lysine + 11 L-Tyrosine + 23 L-Threonine + 2 L-Cysteine + 54 L-Leucine + 12 L-Histidine + 40 L-Valine + 21 L-Proline + 28 L-Isoleucine  (cytoplasm)

9488. r_PAS_chr3_0240_subunit_degradation
   596 H2O + 596 ATP + PAS_chr3_0240_subunit -> 596 H+ + 596 Phosphate + 12 L-Glutamine + 25 L-Glutamate + 596 ADP + 12 L-Methionine + 50 L-Serine + 20 L-Alanine + 28 L-Aspartate + 24 Glycine + 23 L-Asparagine + 35 L-Arginine + 7 L-Tryptophan + 14 L-Phenylalanine + 39 L-Lysine + 15 L-Tyrosine + 32 L-Threonine + 4 L-Cysteine + 29 L-Leucine + 17 L-Histidine + 35 L-Valine + 14 L-Proline + 25 L-Isoleucine  (cytoplasm)

9489. r_PAS_chr3_0268_subunit_degradation
   478 H2O + 478 ATP + PAS_chr3_0268_subunit -> 478 H+ + 478 Phosphate + 6 L-Glutamine + 27 L-Glutamate + 478 ADP + 6 L-Methionine + 29 L-Serine + 13 L-Alanine + 13 L-Aspartate + 32 Glycine + 14 L-Asparagine + 18 L-Arginine + 3 L-Tryptophan + 17 L-Phenylalanine + 28 L-Lysine + 10 L-Tyrosine + 25 L-Threonine + 6 L-Cysteine + 36 L-Leucine + 7 L-Histidine + 28 L-Valine + 16 L-Proline + 35 L-Isoleucine  (cytoplasm)

9490. r_PAS_chr3_0290_SP_degradation
   27 H2O + 27 ATP + PAS_chr3_0290_sp -> 27 H+ + 27 Phosphate + 2 L-Glutamine + 2 L-Glutamate + 27 ADP + L-Methionine + 2 L-Alanine + L-Aspartate + L-Tryptophan + L-Tyrosine + L-Threonine + 2 L-Leucine + 3 L-Histidine + L-Valine + 4 L-Isoleucine  (cytoplasm)

9491. r_PAS_chr3_0344_subunit_degradation
   1651 H2O + 1651 ATP + PAS_chr3_0344_subunit -> 1651 H+ + 1651 Phosphate + 55 L-Glutamine + 121 L-Glutamate + 1651 ADP + 26 L-Methionine + 106 L-Serine + 61 L-Alanine + 99 L-Aspartate + 71 Glycine + 65 L-Asparagine + 80 L-Arginine + 7 L-Tryptophan + 50 L-Phenylalanine + 96 L-Lysine + 36 L-Tyrosine + 55 L-Threonine + 10 L-Cysteine + 90 L-Leucine + 21 L-Histidine + 75 L-Valine + 62 L-Proline + 85 L-Isoleucine  (cytoplasm)

9492. r_PAS_chr3_0573_subunit_degradation
   750 H2O + 750 ATP + PAS_chr3_0573_subunit -> 750 H+ + 750 Phosphate + 29 L-Glutamine + 77 L-Glutamate + 750 ADP + 11 L-Methionine + 42 L-Serine + 47 L-Alanine + 56 L-Aspartate + 29 Glycine + 26 L-Asparagine + 29 L-Arginine + 3 L-Tryptophan + 16 L-Phenylalanine + 63 L-Lysine + 19 L-Tyrosine + 22 L-Threonine + 48 L-Leucine + 5 L-Histidine + 23 L-Valine + 12 L-Proline + 21 L-Isoleucine  (cytoplasm)

9493. r_PAS_chr3_0681_subunit_degradation
   276 H2O + 276 ATP + PAS_chr3_0681_subunit -> 276 H+ + 276 Phosphate + 9 L-Glutamine + 15 L-Glutamate + 276 ADP + 8 L-Methionine + 17 L-Serine + 10 L-Alanine + 11 L-Aspartate + 7 Glycine + 10 L-Asparagine + 9 L-Arginine + 3 L-Tryptophan + 7 L-Phenylalanine + 13 L-Lysine + 9 L-Tyrosine + 13 L-Threonine + 5 L-Cysteine + 19 L-Leucine + 9 L-Histidine + 14 L-Valine + 9 L-Proline + 17 L-Isoleucine  (cytoplasm)

9494. r_PAS_chr3_0683_subunit_degradation
   378 H2O + 378 ATP + PAS_chr3_0683_subunit -> 378 H+ + 378 Phosphate + 16 L-Glutamine + 28 L-Glutamate + 378 ADP + 9 L-Methionine + 18 L-Serine + 21 L-Alanine + 15 L-Aspartate + 18 Glycine + 13 L-Asparagine + 20 L-Arginine + 5 L-Phenylalanine + 37 L-Lysine + 7 L-Tyrosine + 10 L-Threonine + 5 L-Cysteine + 19 L-Leucine + 8 L-Histidine + 17 L-Valine + 16 L-Proline + 10 L-Isoleucine  (cytoplasm)

9495. r_PAS_chr3_0684_subunit_degradation
   864 H2O + 864 ATP + PAS_chr3_0684_subunit -> 864 H+ + 864 Phosphate + 29 L-Glutamine + 56 L-Glutamate + 864 ADP + 15 L-Methionine + 54 L-Serine + 41 L-Alanine + 39 L-Aspartate + 21 Glycine + 37 L-Asparagine + 45 L-Arginine + 2 L-Tryptophan + 20 L-Phenylalanine + 58 L-Lysine + 15 L-Tyrosine + 43 L-Threonine + 6 L-Cysteine + 79 L-Leucine + 12 L-Histidine + 41 L-Valine + 22 L-Proline + 31 L-Isoleucine  (cytoplasm)

9496. r_PAS_chr3_0722_subunit_degradation
   195 H2O + 195 ATP + PAS_chr3_0722_subunit -> 195 H+ + 195 Phosphate + 7 L-Glutamine + 7 L-Glutamate + 195 ADP + 4 L-Methionine + 7 L-Serine + 4 L-Alanine + 11 L-Aspartate + 11 Glycine + 5 L-Asparagine + 9 L-Arginine + 3 L-Phenylalanine + 24 L-Lysine + 5 L-Tyrosine + 12 L-Threonine + 4 L-Cysteine + 13 L-Leucine + 4 L-Histidine + 7 L-Valine + 3 L-Proline + 11 L-Isoleucine  (cytoplasm)

9497. r_PAS_chr3_0738_subunit_degradation
   989 H2O + 989 ATP + PAS_chr3_0738_subunit -> 989 H+ + 989 Phosphate + 31 L-Glutamine + 79 L-Glutamate + 989 ADP + 16 L-Methionine + 46 L-Serine + 43 L-Alanine + 56 L-Aspartate + 46 Glycine + 31 L-Asparagine + 42 L-Arginine + 3 L-Tryptophan + 23 L-Phenylalanine + 79 L-Lysine + 7 L-Tyrosine + 44 L-Threonine + L-Cysteine + 63 L-Leucine + 11 L-Histidine + 51 L-Valine + 31 L-Proline + 59 L-Isoleucine  (cytoplasm)

9498. r_PAS_chr3_0757_subunit_degradation
   730 H2O + 730 ATP + PAS_chr3_0757_subunit -> 730 H+ + 730 Phosphate + 22 L-Glutamine + 43 L-Glutamate + 730 ADP + 9 L-Methionine + 39 L-Serine + 31 L-Alanine + 31 L-Aspartate + 16 Glycine + 29 L-Asparagine + 17 L-Arginine + 7 L-Tryptophan + 31 L-Phenylalanine + 49 L-Lysine + 30 L-Tyrosine + 34 L-Threonine + 5 L-Cysteine + 84 L-Leucine + 13 L-Histidine + 19 L-Valine + 22 L-Proline + 32 L-Isoleucine  (cytoplasm)

9499. r_PAS_chr3_0782_subunit_degradation
   1030 H2O + 1030 ATP + PAS_chr3_0782_subunit -> 1030 H+ + 1030 Phosphate + 22 L-Glutamine + 53 L-Glutamate + 1030 ADP + 7 L-Methionine + 48 L-Serine + 53 L-Alanine + 49 L-Aspartate + 56 Glycine + 45 L-Asparagine + 32 L-Arginine + 16 L-Tryptophan + 35 L-Phenylalanine + 50 L-Lysine + 16 L-Tyrosine + 65 L-Threonine + 11 L-Cysteine + 83 L-Leucine + 19 L-Histidine + 61 L-Valine + 19 L-Proline + 54 L-Isoleucine  (cytoplasm)

9500. r_PAS_chr3_0785_subunit_degradation
   241 H2O + 241 ATP + PAS_chr3_0785_subunit -> 241 H+ + 241 Phosphate + 13 L-Glutamine + 10 L-Glutamate + 241 ADP + 6 L-Methionine + 22 L-Serine + 11 L-Alanine + 14 L-Aspartate + 9 Glycine + 18 L-Asparagine + 13 L-Arginine + L-Tryptophan + 4 L-Phenylalanine + 23 L-Lysine + 3 L-Tyrosine + 9 L-Threonine + 10 L-Leucine + L-Histidine + 8 L-Valine + 2 L-Proline + 10 L-Isoleucine  (cytoplasm)

9501. r_PAS_chr3_0818_subunit_degradation
   707 H2O + 707 ATP + PAS_chr3_0818_subunit -> 707 H+ + 707 Phosphate + 22 L-Glutamine + 43 L-Glutamate + 707 ADP + 9 L-Methionine + 41 L-Serine + 29 L-Alanine + 29 L-Aspartate + 33 Glycine + 21 L-Asparagine + 28 L-Arginine + 2 L-Tryptophan + 21 L-Phenylalanine + 55 L-Lysine + 11 L-Tyrosine + 31 L-Threonine + 4 L-Cysteine + 49 L-Leucine + 12 L-Histidine + 40 L-Valine + 22 L-Proline + 43 L-Isoleucine  (cytoplasm)